Citric acid cycle in Salmonella enterica subsp enterica serovar Heidelberg str 41563
Subsystem of AGORA2 Salmonella enterica subsp enterica serovar Heidelberg str 41563, a genome-scale metabolic model of Salmonella enterica subsp enterica serovar Heidelberg str 41563, version 2.01. It holds 23 reactions and 38 genes.

1. aconitase (half-reaction A, Citrate hydro-lyase) (ACONTa), EC 4.2.1.3
   Citrate <=> cis-Aconitate + Water  (cytosol)
   Genes: SEEH1563_RS44725 or (SEEH1563_RS26345 and (SEEH1563_RS26345 or WP_000099475.1))
   MetaNetX MNXR443

2. aconitase (half-reaction B, Isocitrate hydro-lyase) (ACONTb), EC 4.2.1.3
   cis-Aconitate + Water <=> Isocitrate  (cytosol)
   Genes: SEEH1563_RS44725 or (SEEH1563_RS26345 and (SEEH1563_RS26345 or WP_000099475.1))
   MetaNetX MNXR30609

3. isocitrate dehydrogenase NAD irreversible (ICDHxi)
   Isocitrate + Nicotinamide adenine dinucleotide => 2-Oxoglutarate + Carbon dioxide + Nicotinamide adenine dinucleotide - reduced  (cytosol)

4. 2-oxoglutarate dehydrogenase (r0163c), EC 1.2.4.2
   2-Oxoglutarate + proton + Thiamine diphosphate => 3-Carboxy-1-hydroxypropyl-ThPP + Carbon dioxide  (cytosol)
   Genes: 1124941.3.2209_11.peg or 1124941.3.2210_12.peg or 1124941.3.4213_13.peg
   MetaNetX MNXR70375

5. 3-Carboxy-1-hydroxypropyl-ThPP:lipoamide (3CARLPDH), EC 1.2.4.2
   3-Carboxy-1-hydroxypropyl-ThPP + lipoamide <=> S-Succinyldihydrolipoamide + Thiamine diphosphate  (cytosol)
   Genes: 1124941.3.2209_11.peg or 1124941.3.2210_12.peg or 1124941.3.4213_13.peg
   MetaNetX MNXR79613

6. Isocitrate Dehydrogenase (NADP) (ICDHy), EC 1.1.1.42
   Isocitrate + Nicotinamide adenine dinucleotide phosphate => 2-Oxoglutarate + Carbon dioxide + Nicotinamide adenine dinucleotide phosphate - reduced  (cytosol)
   Genes: 1124941.3.4516_7.peg

7. Isocitrate lyase (ICL), EC 4.1.3.1
   Isocitrate => glyoxylate + Succinate  (cytosol)
   Genes: 1124941.3.4682_41.peg
   MetaNetX MNXR31733

8. succinate dehydrogenase (SUCD1i)
   Flavin adenine dinucleotide oxidized + Succinate => Flavin adenine dinucleotide reduced + Fumarate  (cytosol)

9. fumarate reductase (FRD2), EC 1.3.99.1
   Fumarate + Menaquinol 8 => Menaquinone 8 + Succinate  (cytosol)
   Genes: 1124941.3.726_24.peg or 1124941.3.727_26.peg
   MetaNetX MNXR26704

10. succinate dehydrogenase (irreversible) (menaquinone8) (SUCDimq)
   Menaquinone 8 + Succinate => Fumarate + Menaquinol 8  (cytosol)
   Genes: 1124941.3.2205_29.peg or 1124941.3.2206_33.peg

11. fumarate reductase (FRD3), EC 1.3.99.1
   2-Demethylmenaquinol 8 + Fumarate => 2-Demethylmenaquinone 8 + Succinate  (cytosol)
   Genes: 1124941.3.726_24.peg or 1124941.3.727_26.peg
   MetaNetX MNXR69006

12. succinate dehydrogenase (irreversible) (SUCDi), EC 1.3.5.2
   Ubiquinone-8 + Succinate => Fumarate + Ubiquinol-8  (cytosol)
   Genes: 1124941.3.2205_29.peg or 1124941.3.2206_33.peg
   MetaNetX MNXR69008

13. fumarate reductase (FRD7), EC 1.3.99.1
   Fumarate + Ubiquinol-8 => Ubiquinone-8 + Succinate  (cytosol)

14. succinyl-CoA synthetase (ADP-forming) (SUCOAS), EC 6.2.1.5
   ATP + Coenzyme A + Succinate <=> ADP + hydrogenphosphate + Succinyl-CoA  (cytosol)
   Genes: 1124941.3.2211_21.peg or 1124941.3.2212_20.peg
   MetaNetX MNXR4958

15. succinyl-CoA:enzyme N6-(dihydrolipoyl)lysine S-succinyltransferase, irreversible (r0556ci)
   dihydrolipoamide + Succinyl-CoA => S-Succinyldihydrolipoamide + Coenzyme A  (cytosol)
   Genes: 1124941.3.2209_11.peg or 1124941.3.2210_12.peg or 1124941.3.4213_13.peg

16. Fumarase (FUM), EC 4.2.1.2
   Fumarate + Water <=> L-malate  (cytosol)
   Genes: 1124941.3.4811_35.peg or 1124941.3.528_36.peg or 1124941.3.529_34.peg or 1124941.3.741_36.peg
   Rhea 12463; KEGG R01082; MetaNetX MNXR99705

17. Malate Dehydrogenase (MDH), EC 1.1.1.299, 1.1.1.37
   L-malate + Nicotinamide adenine dinucleotide <=> proton + Nicotinamide adenine dinucleotide - reduced + Oxaloacetate  (cytosol)
   Genes: 1124941.3.2782_38.peg
   Rhea 21435; KEGG R00342; MetaNetX MNXR101439

18. ITP oxaloacetate carboxy lyase adding ITP phosphoenolpyruvate forming, irreversible (OAACLi)
   ITP(3-) + Oxaloacetate => Carbon dioxide + IDP(3-) + Phosphoenolpyruvate  (cytosol)
   Genes: SEEH1563_RS40250 or WP_006494236.1

19. Oxaloacetate synthase, reversible (OAASr), EC 2.3.3.1, 2.3.3.3, 4.1.3.7
   Citrate + Coenzyme A + proton <=> Acetyl-CoA + Water + Oxaloacetate  (cytosol)
   Genes: 1124941.3.2204.peg
   MetaNetX MNXR1298

20. phosphoenolpyruvate carboxykinase (PPCK), EC 4.1.1.49
   ATP + Oxaloacetate => ADP + Carbon dioxide + Phosphoenolpyruvate  (cytosol)
   Genes: SEEH1563_RS39115

21. malic enzyme (NAD) (ME1), EC 1.1.1.38
   L-malate + Nicotinamide adenine dinucleotide => Carbon dioxide + Nicotinamide adenine dinucleotide - reduced + Pyruvate  (cytosol)
   Genes: WP_000450511.1 or SEEH1563_RS27060
   MetaNetX MNXR3470

22. Citrate Lyase (CITL), EC 4.1.3.6
   Citrate => Acetate + Oxaloacetate  (cytosol)
   Genes: (SEEH1563_RS45210 or SEEH1563_RS35040) or (SEEH1563_RS45205 or SEEH1563_RS35035) or (SEEH1563_RS45215 or SEEH1563_RS35045)
   Rhea 10763; KEGG R00362; MetaNetX MNXR96731

23. succinate dehyrdogenase (SUCD4), EC 1.3.99.1
   Flavin adenine dinucleotide reduced + Ubiquinone-8 <=> Flavin adenine dinucleotide oxidized + Ubiquinol-8  (cytosol)
   Genes: ((SEEH1563_RS28520 or SEEH1563_RS35595) and (WP_000775561.1 or SEEH1563_RS35590 or SEEH1563_RS28515)) or SEEH1563_RS35580 or SEEH1563_RS35585
   MetaNetX MNXR84240